O-glycan degradation in Helicobacter pylori CPY6261
Subsystem of AGORA2 Helicobacter pylori CPY6261, a genome-scale metabolic model of Helicobacter pylori CPY6261, version 2.01. It holds 4 reactions and 1 gene.
Reactions are grouped by the subsystem they have in other AGORA2 strains.

1. GD1b synthase
   CMP-N-acetyl-beta-neuraminate(2-) + ganglioside GM1 <=> CMP + GD1b + proton  (cytoplasm)
   Genes: DV55_RS09765

2. GD2 synthase
   N-Acetyl-D-galactosaminyl-1,4-beta-N-acetylneuraminyl-2,3-alpha-D- galactosyl-1,4-beta-D-glucosylceramide + CMP-N-acetyl-beta-neuraminate(2-) <=> CMP + GD2 + proton  (cytoplasm)
   Genes: DV55_RS09765

3. GQ1 synthase
   CMP-N-acetyl-beta-neuraminate(2-) + GT1a <=> CMP + GQ1 + proton  (cytoplasm)
   Genes: DV55_RS09765

4. GT1b synthase
   CMP-N-acetyl-beta-neuraminate(2-) + N-acetylneuraminosyl-D-galactosyl-N-acetyl-D-galactosaminyl-(N-acetylneuraminosyl)-D-galactosyl-D-glucosylceramide dianion <=> CMP + GT1b + proton  (cytoplasm)
   Genes: DV55_RS09765